AGORA2 Bacillus cereus VD140: Beta-alanine metabolism
Organism: Bacillus cereus VD140
10 reactions and 22 genes.

- 3-hydroxypropanoyl-CoA(4-) + H2O => 3-hydroxypropionate + CoA + H+ in the cytosol. 3-Hydroxyisobutyryl-Coenzyme A Hydrolase (EC 3.1.2.4), encoded by IIY_RS10005.
- 4-Aminobutanal + H2O + NAD+ => 4-Aminobutanoate + 2 H+ + NADH in the cytosol. Aminobutyraldehyde Dehydrogenase (EC 1.2.1.-, 1.2.1.19, 1.2.1.3), encoded by (IIY_RS05215 or WP_016117440.1 or WP_000716457.1 or IIY_RS17735) or (IIY_RS19010 or WP_016117900.1 or WP_000414846.1 or IIY_RS12060).
- 4-Aminobutanal + H2O + NADP+ <=> 4-Aminobutanoate + 2 H+ + NADPH in the cytosol. 4-Aminobutyraldehyde:nad[c]+ oxidoreductase (EC 1.2.1.3), encoded by WP_016117440.1 or IIY_RS05215 or WP_000716457.1 or IIY_RS17735.
- L-aspartate + H+ => beta-alanine + CO2 in the cytosol. Aspartate 1-Decarboxylase (EC 4.1.1.11, 4.1.1.15), encoded by 1053235.3.1537.peg.
- beta-alanine + Pyruvate <=> L-alanine + 3-oxopropanoate in the cytosol. B-alanine-pyruvate aminotransferase (EC 2.6.1.18), encoded by WP_000648387.1 or WP_016118908.1.
- Anserine + H2O <=> 3-Methylhistidine + beta-alanine in the cytosol. beta-Alanyl-N(pai)-methyl-L-histidine hydrolase, encoded by WP_016118551.1.
- beta-Alanopine + H2O + NAD+ <=> beta-alanine + H+ + NADH + Pyruvate in the cytosol. N-(D-1-carboxyethyl)-beta-alanine:NAD+ oxidoreductase(beta-alanine-forming), encoded by IIY_RS09505 or IIY_RS01710 or WP_000637207.1.
- H2O + N-Acetyl-beta-alanine <=> Acetate + beta-alanine in the cytosol. N-Acetyl-beta-alanine amidohydrolase, encoded by IIY_RS20415 or WP_001987227.1.
- beta-Alanyl-CoA <=> H+ + Ammonium + acryloyl-CoA(4-) in the cytosol. beta-Alanyl-CoA cmmonia-lyase, encoded by IIY_RS17710 or WP_000041290.1 or IIY_RS23305 or WP_016118441.1.
- beta-Aminopropion aldehyde + H2O + NAD+ => beta-alanine + 2 H+ + NADH in the cytosol. Beta-Aminopropion Aldehyde:NAD+ Oxidoreductase, encoded by WP_000716457.1 or WP_016117440.1 or IIY_RS05215 or IIY_RS17735.

Genes: IIY_RS10005, IIY_RS05215, WP_016117440.1, WP_000716457.1, IIY_RS17735, IIY_RS19010, WP_016117900.1, WP_000414846.1, IIY_RS12060, WP_000648387.1, WP_016118908.1, 1053235.3.1537.peg, IIY_RS17710, WP_000041290.1, IIY_RS23305, WP_016118441.1, WP_016118551.1, IIY_RS09505, IIY_RS01710, WP_000637207.1, IIY_RS20415, WP_001987227.1